195.3313 (emmamglass/Bacterial_Pathogens_GENRE_Database): Transport
Organism: Campylobacter coli
38 reactions.
The model file names no subsystems; reactions are grouped by the subsystem or pathway that their identifiers have in BiGG, VMH, KEGG or MetaCyc, so a group may be only a fragment of its pathway.

1. nitrite transport out via proton antiport
   H+ [extracellular] + Nitrite [extracellular] <-> H+ [cytosol] + Nitrite [cytosol]

2. magnesium (Mg+2) transport in/out via proton antiport (periplasm)
   Mg [extracellular] + 2 H+ [extracellular] <-> 2 H+ [cytosol] + Mg [cytosol]

3. Co(III) Reductase: S. oneidensis
   2 Co3+ [extracellular] + mql7 [extracellular] <-> Menaquinone 7 [cytosol] + 2 H+ [cytosol] + 2 Co2+ [cytosol]

4. cobalt (Co+2) transport out via proton antiport (periplasm)
   H+ [extracellular] + Co2+ [extracellular] <-> H+ [cytosol] + Co2+ [cytosol]

5. Nitrite Reductase, EC 1.7.2.2
   H+ [extracellular] + Nitrite [extracellular] + 3 mql7 [extracellular] <-> 2 H2O [cytosol] + NH3 [cytosol] + 3 Menaquinone 7 [cytosol]

6. phosphatidylethanolamine mitochondrial transport, yeast-specific
   Phosphatidylethanolamine [extracellular] <-> Phosphatidylethanolamine [cytosol]

7. glycerophoglycerol transport via diffusion (extracellular to periplasm)
   Glycerophosphoglycerol [extracellular] <-> Glycerophosphoglycerol [cytosol]

8. calcium / sodium antiporter (1:1)
   Ca2+ [extracellular] + Na+ [extracellular] <-> Ca2+ [cytosol] + Na+ [cytosol]

9. electrogenic potassium:proton antiport
   K+ [extracellular] + 2 H+ [extracellular] <-> 2 H+ [cytosol] + K+ [cytosol]

10. ADP:ATP exchange
   Phosphate [extracellular] <-> ATP [cytosol] + ADP [cytosol] + Phosphate [cytosol]

11. Transport of dethiobiotin, mitochondrial
   Dethiobiotin [extracellular] <-> Dethiobiotin [cytosol]

12. Cotransport of L-histidine and H+
   2 H+ [extracellular] + 2 L-Histidine [extracellular] <-> 2 H+ [cytosol] + 2 L-Histidine [cytosol]

13. Light_rxn_2
   3 ADP [cytosol] + 3 Phosphate [extracellular] + 14 H+ [extracellular] <-> 3 H2O [cytosol] + 3 ATP [cytosol] + 11 H+ [cytosol]

14. Mitochondrial thiamine pyrophosphate carrier 1
   TPP [extracellular] <-> TPP [cytosol]

15. Squalene-2,3-epoxide endoplamic reticular transport
   Squalene 2,3-oxide [extracellular] <-> Squalene 2,3-oxide [cytosol]

16. Chloride/Proton Antiport
   2 Cl- [extracellular] + H+ [extracellular] <-> H+ [cytosol] + 2 Cl- [cytosol]

17. ATP phosphohydrolase (polar-amino-acid-importing)
   LL-2,6-Diaminopimelate [extracellular] + H2O [cytosol] + ATP [cytosol] -> ADP [cytosol] + Phosphate [cytosol] + H+ [cytosol] + LL-2,6-Diaminopimelate [cytosol]

18. manganese transport in via proton symport, EC 2.A.55.-.-
   Mn2+ [extracellular] + H+ [extracellular] <-> Mn2+ [cytosol] + H+ [cytosol]

19. Trans-Rxnbwi-115637.Ce.Maizeexp.Ile_Ile
   H+ [extracellular] + L-Isoleucine [extracellular] <-> H+ [cytosol] + L-Isoleucine [cytosol]

20. -
   L-Glutamate [extracellular] + L-Proline [extracellular] <-> L-Glutamate [cytosol] + L-Proline [cytosol]

21. aspartate-glutamate peroxisomal shuttle
   L-Glutamate [extracellular] + L-Aspartate [extracellular] <-> L-Glutamate [cytosol] + L-Aspartate [cytosol]

22. Trans-Rxnbwi-115362.Ce.Maizeexp.Val_Val
   L-Valine [extracellular] <-> L-Valine [cytosol]

23. sodium independent glutamine/arginine exchange
   L-Arginine [extracellular] + L-Glutamine [extracellular] <-> L-Arginine [cytosol] + L-Glutamine [cytosol]

24. Trans-Rxnbwi-115637.Ce.Maizeexp.Thr_Thr
   H+ [extracellular] + L-Threonine [extracellular] <-> H+ [cytosol] + L-Threonine [cytosol]

25. Cotransport of L-cysteine and H+
   2 H+ [extracellular] + 2 L-Cysteine [extracellular] <-> 2 H+ [cytosol] + 2 L-Cysteine [cytosol]

26. Cotransport of L-methionine and H+
   2 L-Methionine [extracellular] + 2 H+ [extracellular] <-> 2 L-Methionine [cytosol] + 2 H+ [cytosol]

27. Trans-Rxnavi-26568.Ce
   O2 [extracellular] <-> O2 [cytosol]

28. L-Lysine Transport Out Via Proton Antiport Reversible
   L-Lysine [extracellular] + H+ [extracellular] <-> L-Lysine [cytosol] + H+ [cytosol]

29. D-Glucose Transport Via Pep:Pyr Pts
   D-Glucose [extracellular] + Phosphoenolpyruvate [cytosol] -> Pyruvate [cytosol] + D-glucose-6-phosphate [cytosol]

30. L-tyrosine transport via diffusion (extracellular to periplasm)
   L-Tyrosine [extracellular] <-> L-Tyrosine [cytosol]

31. Ferric Iron Updtake (Oxidizing), Plasma Membrane
   O2 [extracellular] + 4 H+ [extracellular] + 4 Fe2+ [extracellular] <-> 2 H2O [cytosol] + 4 fe3 [cytosol]

32. Cotransport of L-alanine and H+
   2 L-Alanine [extracellular] + 2 H+ [extracellular] <-> 2 L-Alanine [cytosol] + 2 H+ [cytosol]

33. Trans-Rxnbwi-115362.Ce.Maizeexp.Asn_Asn
   L-Asparagine [extracellular] <-> L-Asparagine [cytosol]

34. Trans-Rxnbwi-115637.Ce.Maizeexp.Trp_Trp, EC 2.A.3.1.-
   L-Tryptophan [extracellular] + H+ [extracellular] <-> L-Tryptophan [cytosol] + H+ [cytosol]

35. Cotransport of L-leucine and H+
   2 H+ [extracellular] + 2 L-Leucine [extracellular] <-> 2 H+ [cytosol] + 2 L-Leucine [cytosol]

36. Cotransport of L-serine and H+
   2 L-Serine [extracellular] + 2 H+ [extracellular] <-> 2 L-Serine [cytosol] + 2 H+ [cytosol]

37. Cotransport of L-glycine and H+
   2 Glycine [extracellular] + 2 H+ [extracellular] <-> 2 Glycine [cytosol] + 2 H+ [cytosol]

38. Cotransport of L-phenylalanine and H+
   2 L-Phenylalanine [extracellular] + 2 H+ [extracellular] <-> 2 L-Phenylalanine [cytosol] + 2 H+ [cytosol]